anteiso-branched-chain fatty acid biosynthesis in an organism or community that the file does not name
Subsystem of ecoli (jotech/gapseq), a genome-scale metabolic model of an organism or community that the file does not name. It holds 89 reactions and 17 genes.

- 2-Oxoglutarate + L-Leucine <-> L-Glutamate + 4MOP in the cytosol. L-Leucine:2-oxoglutarate aminotransferase (EC 2.6.1.6, 2.6.1.42), encoded by NP_415448.1 or NP_418478.1 or YP_026247.1.
- 2-Oxoglutarate + L-Valine <-> L-Glutamate + 3-Methyl-2-oxobutanoate in the cytosol. L-Valine:2-oxoglutarate aminotransferase (EC 2.6.1.6, 2.6.1.42), encoded by NP_415448.1 or NP_418478.1 or YP_026247.1.
- 2-Oxoglutarate + L-Isoleucine <-> L-Glutamate + 3MOP in the cytosol. L-Isoleucine:2-oxoglutarate aminotransferase (EC 2.6.1.6, 2.6.1.42), encoded by NP_415448.1 or NP_418478.1 or YP_026247.1.
- NAD + CoA + 3MOP -> CO2 + NADH + 2-Methylbutyryl-CoA in the cytosol. (S)-3-methyl-2-oxopentanoate:NAD+ 2-oxidoreductase (CoA-methylbutanoylating) (EC 1.2.1.25), encoded by NP_415255.1.
- NAD + CoA + 3-Methyl-2-oxobutanoate -> CO2 + NADH + Isobutyryl-CoA in the cytosol. 3-methyl-2-oxobutanoate:NAD+ oxidoreductase (CoA-mehtylpropanoylating) (EC 1.2.1.25), encoded by NP_415255.1.
- NAD + CoA + 4MOP -> CO2 + NADH + Isovaleryl-CoA in the cytosol. 4-methyl-2-oxopentanoate:NAD+ oxidoreductase (CoA-mehtylpropanoylating) (EC 1.2.1.25), encoded by NP_415255.1.
- H+ + NADH + (2E)-Dodecenoyl-[acp] -> NAD + Dodecanoyl-ACP in the cytosol. Dodecanoyl-[acyl-carrier protein]:malonyl-CoA C-acyltransferase(decarboxylating, oxoacyl- and enoyl-reducing) (EC 1.3.1.9), encoded by NP_414579.4 or NP_415804.1 or NP_416216.5 or NP_416319.1.
- H+ + Dodecanoyl-ACP + Malonyl-acyl-carrierprotein- -> CO2 + 3-oxotetradecanoyl-acp + ACP in the cytosol. dodecanoyl-[acyl-carrier-protein]:malonyl-[acyl-carrier-protein] C-acyltransferase (decarboxylating) (EC 2.3.1.179, 2.3.1.41), encoded by NP_414579.4 or NP_415609.1 or NP_415613.1 or NP_416216.5 or NP_416319.1 or NP_416826.1.
- NADP + HMA <-> H+ + NADPH + 3-oxotetradecanoyl-acp in the cytosol. (3R)-3-Hydroxytetradecanoyl-[acyl-carrier-protein]:NADP+ oxidoreductase (EC 1.1.1.100), encoded by NP_414579.4 or NP_415611.1 or NP_416216.5 or NP_416319.1.
- H2O + Dodecanoyl-ACP -> H+ + ACP + ddca in the cytosol. Dodecanoyl-[acyl-carrier-protein] hydrolase (EC 3.1.2.14), encoded by NP_415017.1 or NP_415027.1 or NP_417926.1.
- (R)-3-Hydroxybutanoyl-[acyl-carrier protein] -> H2O + But-2-enoyl-[acyl-carrier protein] in the cytosol. (3R)-3-Hydroxybutanoyl-[acyl-carrier-protein] hydro-lyase (EC 4.2.1.59), encoded by NP_414722.1 or NP_415474.1.
- H+ + NADH + But-2-enoyl-[acyl-carrier protein] -> NAD + Butyryl-ACP in the cytosol. Butyryl-[acyl-carrier protein]:malonyl-CoA C-acyltransferase(decarboxylating, oxoacyl- and enoyl-reducing) (EC 1.3.1.9), encoded by NP_414579.4 or NP_415804.1 or NP_416216.5 or NP_416319.1.
- H+ + Butyryl-ACP + Malonyl-acyl-carrierprotein- -> CO2 + 3-Oxohexanoyl-[acp] + ACP in the cytosol. butyryl-[acyl-carrier protein]:malonyl-[acyl-carrier-protein] C-acyltransferase (decarboxylating) (EC 2.3.1.179, 2.3.1.41), encoded by NP_414579.4 or NP_415609.1 or NP_415613.1 or NP_416216.5 or NP_416319.1 or NP_416826.1.
- NADP + D-3-Hydroxyhexanoyl-[acp] <-> H+ + NADPH + 3-Oxohexanoyl-[acp] in the cytosol. (3R)-3-Hydroxyhexanoyl-[acyl-carrier-protein]:NADP+ oxidoreductase (EC 1.1.1.100), encoded by NP_414579.4 or NP_415611.1 or NP_416216.5 or NP_416319.1.
- H+ + NADPH + But-2-enoyl-[acyl-carrier protein] -> NADP + Butyryl-ACP in the cytosol. Butyryl-[acyl-carrier protein]:malonyl-CoA C-acyltransferase(decarboxylating, oxoacyl- and enoyl-reducing and thioester-hydrolysing) (EC 1.3.1.10, 1.3.1.104, 1.3.1.39), encoded by NP_415804.1.
- (R)-3-Hydroxyacyl-[acyl-carrier protein] <-> H2O + But-2-enoyl-[acyl-carrier protein] in the cytosol. 3-hydroxyacyl-[acyl-carrier-protein] dehydratase (n-C4:0) (EC 4.2.1.59), encoded by NP_414722.1 or NP_415474.1.
- D-3-Hydroxyhexanoyl-[acp] <-> H2O + (2E)-Hexenoyl-[acp] in the cytosol. (3R)-3-Hydroxybutanoyl-[acyl-carrier-protein] hydro-lyase (EC 4.2.1.59), encoded by NP_414579.4 or NP_414722.1 or NP_415474.1 or NP_416216.5 or NP_416319.1.
- H+ + NADH + (2E)-Hexenoyl-[acp] -> NAD + Hexanoyl-ACP in the cytosol. Hexanoyl-[acyl-carrier protein]:malonyl-CoA C-acyltransferase(decarboxylating, oxoacyl- and enoyl-reducing) (EC 1.3.1.9), encoded by NP_414579.4 or NP_415804.1 or NP_416216.5 or NP_416319.1.
- H+ + Hexanoyl-ACP + Malonyl-acyl-carrierprotein- -> CO2 + 3-oxooctanoyl-acp + ACP in the cytosol. hexanoyl-[acyl-carrier protein]:malonyl-[acyl-carrier-protein] C-acyltransferase (decarboxylating) (EC 2.3.1.179, 2.3.1.41), encoded by NP_414579.4 or NP_415609.1 or NP_415613.1 or NP_416216.5 or NP_416319.1 or NP_416826.1.
- NADP + (R)-3-Hydroxyoctanoyl-[acyl-carrier protein] <-> H+ + NADPH + 3-oxooctanoyl-acp in the cytosol. (3R)-3-Hydroxyoctanoyl-[acyl-carrier-protein]:NADP+ oxidoreductase (EC 1.1.1.100), encoded by NP_414579.4 or NP_415611.1 or NP_416216.5 or NP_416319.1.
- H+ + NADPH + (2E)-Hexenoyl-[acp] -> NADP + Hexanoyl-ACP in the cytosol. Hexanoyl-[acyl-carrier protein]:oxoacyl- and enoyl-reducing and thioester-hydrolysing) (EC 1.3.1.10, 1.3.1.104, 1.3.1.39), encoded by NP_414579.4 or NP_415804.1 or NP_416216.5 or NP_416319.1.
- R-3-hydroxypalmitoyl-acyl-carrierprotein- <-> H2O + (2E)-Hexadecenoyl-[acp] in the cytosol. (3R)-3-Hydroxypalmitoyl-[acyl-carrier-protein] hydro-lyase (EC 4.2.1.59), encoded by NP_414579.4 or NP_414722.1 or NP_415474.1 or NP_416216.5 or NP_416319.1.
- H+ + NADH + (2E)-Hexadecenoyl-[acp] -> NAD + hexadecanoyl-acp in the cytosol. Hexadecanoyl-[acyl-carrier protein]:malonyl-CoA C-acyltransferase(decarboxylating, oxoacyl- and enoyl-reducing) (EC 1.3.1.9), encoded by NP_414579.4 or NP_415804.1 or NP_416216.5 or NP_416319.1.
- H+ + NADPH + (2E)-Hexadecenoyl-[acp] -> NADP + hexadecanoyl-acp in the cytosol. Hexadecanoyl-[acyl-carrier protein:malonyl-CoA C-acyltransferase(decarboxylating, oxoacyl- and enoyl-reducing and thioester-hydrolysing) (EC 1.3.1.10, 1.3.1.104, 1.3.1.39), encoded by NP_414579.4 or NP_415804.1 or NP_416216.5 or NP_416319.1.
- H+ + NADH + (2E)-Hexadecenoyl-[acp] -> NAD + Palmitoyl-ACP in the cytosol. trans hexadecenoyl-[acp] reductase (EC 1.3.1.9), encoded by NP_415804.1.
- H+ + NADPH + (2E)-Hexadecenoyl-[acp] <-> NADP + Palmitoyl-ACP in the cytosol. trans hexadecenoyl-[acp] reductase (NADPH, B-specific) (EC 1.3.1.10, 1.3.1.104, 1.3.1.39), encoded by NP_415804.1.
- (R)-3-Hydroxyoctanoyl-[acyl-carrier protein] -> H2O + (2E)-Octenoyl-[acp] in the cytosol. (3R)-3-Hydroxybutanoyl-[acyl-carrier-protein] hydro-lyase (EC 4.2.1.59), encoded by NP_414579.4 or NP_414722.1 or NP_415474.1 or NP_416216.5 or NP_416319.1.
- H+ + NADH + (2E)-Octenoyl-[acp] -> NAD + Octanoyl-ACP in the cytosol. Octanoyl-[acyl-carrier protein]:malonyl-CoA C-acyltransferase(decarboxylating, oxoacyl- and enoyl-reducing) (EC 1.3.1.9), encoded by NP_414579.4 or NP_415804.1 or NP_416216.5 or NP_416319.1.
- H+ + Octanoyl-ACP + Malonyl-acyl-carrierprotein- -> CO2 + 3-oxodecanoyl-acp + ACP in the cytosol. Octanoyl-[acyl-carrier protein]:malonyl-[acyl-carrier-protein] C-acyltransferase (decarboxylating) (EC 2.3.1.179, 2.3.1.41), encoded by NP_414579.4 or NP_415609.1 or NP_415613.1 or NP_416216.5 or NP_416319.1 or NP_416826.1.
- H+ + NADPH + 3-oxodecanoyl-acp -> NADP + (R)-3-Hydroxydecanoyl-[acyl-carrier protein] in the cytosol. (3R)-3-Hydroxydecanoyl-[acyl-carrier-protein]:NADP+ oxidoreductase (EC 1.1.1.100), encoded by NP_414579.4 or NP_415611.1 or NP_416216.5 or NP_416319.1.
- (R)-3-Hydroxydecanoyl-[acyl-carrier protein] <-> H2O + (2E)-Decenoyl-[acp] in the cytosol. (3R)-3-Hydroxybutanoyl-[acyl-carrier-protein] hydro-lyase (EC 4.2.1.59), encoded by NP_414579.4 or NP_414722.1 or NP_415474.1 or NP_416216.5 or NP_416319.1.
- H+ + NADH + (2E)-Decenoyl-[acp] -> NAD + Decanoyl-ACP in the cytosol. Decanoyl-[acyl-carrier protein]:malonyl-CoA C-acyltransferase(decarboxylating, oxoacyl- and enoyl-reducing) (EC 1.3.1.9), encoded by NP_414579.4 or NP_415804.1 or NP_416216.5 or NP_416319.1.
- H+ + Decanoyl-ACP + Malonyl-acyl-carrierprotein- -> CO2 + 3-oxododecanoyl-acp + ACP in the cytosol. Decanoyl-[acyl-carrier protein]:malonyl-[acyl-carrier-protein] C-acyltransferase (decarboxylating) (EC 2.3.1.179, 2.3.1.41), encoded by NP_414579.4 or NP_415609.1 or NP_415613.1 or NP_416216.5 or NP_416319.1 or NP_416826.1.
- NADP + D-3-Hydroxydodecanoyl-[acp] <-> H+ + NADPH + 3-oxododecanoyl-acp in the cytosol. (3R)-3-Hydroxydodecanoyl-[acyl-carrier-protein]:NADP+ oxidoreductase (EC 1.1.1.100), encoded by NP_414579.4 or NP_415611.1 or NP_416216.5 or NP_416319.1.
- H2O + Decanoyl-ACP -> H+ + ACP + Decanoate in the cytosol. fatty-acyl-ACP hydrolase (EC 3.1.2.14), encoded by NP_415027.1.
- H+ + NADPH + (2E)-Decenoyl-[acp] -> NADP + Decanoyl-ACP in the cytosol. Decanoyl-[acyl-carrier protein]:malonyl-CoA C-acyltransferase(decarboxylating, oxoacyl- and enoyl-reducing and thioester-hydrolysing) (EC 1.3.1.10, 1.3.1.104, 1.3.1.39), encoded by NP_414579.4 or NP_415804.1 or NP_416216.5 or NP_416319.1.
- H2O + Octanoyl-ACP -> H+ + ACP + octanoate in the cytosol. fatty-acyl-ACP hydrolase (EC 3.1.2.14), encoded by NP_415027.1.
- H+ + NADPH + (2E)-Octenoyl-[acp] -> NADP + Octanoyl-ACP in the cytosol. Octanoyl-[acyl-carrier protein]:malonyl-CoA C-acyltransferase(decarboxylating, oxoacyl- and enoyl-reducing and thioester-hydrolysing) (EC 1.3.1.10, 1.3.1.104, 1.3.1.39), encoded by NP_414579.4 or NP_415804.1 or NP_416216.5 or NP_416319.1.
- HMA <-> H2O + (2E)-Tetradecenoyl-[acp] in the cytosol. (3R)-3-Hydroxypalmitoyl-[acyl-carrier-protein] hydro-lyase (EC 4.2.1.59), encoded by NP_414579.4 or NP_414722.1 or NP_415474.1 or NP_416216.5 or NP_416319.1.
- H+ + NADH + (2E)-Tetradecenoyl-[acp] -> NAD + Myristoyl-ACP in the cytosol. Tetradecanoyl-[acyl-carrier protein]:malonyl-CoA C-acyltransferase(decarboxylating, oxoacyl- and enoyl-reducing) (EC 1.3.1.9), encoded by NP_414579.4 or NP_415804.1 or NP_416216.5 or NP_416319.1.
- H+ + Myristoyl-ACP + Malonyl-acyl-carrierprotein- -> CO2 + 3-oxohexadecanoyl-acp + ACP in the cytosol. Tetradecanoyl-[acyl-carrier protein]:malonyl-[acyl-carrier-protein] C-acyltransferase (decarboxylating) (EC 2.3.1.179, 2.3.1.41), encoded by NP_414579.4 or NP_415609.1 or NP_415613.1 or NP_416216.5 or NP_416319.1 or NP_416826.1.
- NADP + R-3-hydroxypalmitoyl-acyl-carrierprotein- <-> H+ + NADPH + 3-oxohexadecanoyl-acp in the cytosol. (3R)-3-Hydroxypalmitoyl-[acyl-carrier-protein]:NADP+ oxidoreductase (EC 1.1.1.100), encoded by NP_414579.4 or NP_415611.1 or NP_416216.5 or NP_416319.1.
- H2O + Myristoyl-ACP -> H+ + ACP + Myristic acid in the cytosol. fatty-acyl-ACP hydrolase (EC 3.1.2.14), encoded by NP_415027.1.
- H+ + NADPH + (2E)-Tetradecenoyl-[acp] -> NADP + Myristoyl-ACP in the cytosol. Tetradecanoyl-[acyl-carrier protein]:malonyl-CoA C-acyltransferase(decarboxylating, oxoacyl- and enoyl-reducing and thioester-hydrolysing) (EC 1.3.1.10, 1.3.1.104, 1.3.1.39), encoded by NP_414579.4 or NP_415804.1 or NP_416216.5 or NP_416319.1.
- NADP + (R)-3-Hydroxybutanoyl-[acyl-carrier protein] <-> H+ + NADPH + Acetoacetyl-ACP in the cytosol. (3R)-3-Hydroxybutanoyl-[acyl-carrier protein]:NADP+ oxidoreductase (EC 1.1.1.100), encoded by NP_414579.4 or NP_415611.1 or NP_416216.5 or NP_416319.1.
- H+ + Malonyl-acyl-carrierprotein- + Acetyl-ACP -> CO2 + Acetoacetyl-ACP + ACP in the cytosol. Acyl-[acyl-carrier-protein]:malonyl-[acyl-carrier-protein] C-acyltransferase (decarboxylating) (EC 2.3.1.179, 2.3.1.41), encoded by NP_414579.4 or NP_415609.1 or NP_415613.1 or NP_416216.5 or NP_416319.1 or NP_416826.1.
- H+ + NADPH + (2E)-Dodecenoyl-[acp] -> NADP + Dodecanoyl-ACP in the cytosol. Dodecanoyl-[acyl-carrier protein]: malonyl-CoA C-acyltransferase(decarboxylating, oxoacyl- and enoyl-reducing and thioester-hydrolysing) (EC 1.3.1.10, 1.3.1.104, 1.3.1.39), encoded by NP_414579.4 or NP_415804.1 or NP_416216.5 or NP_416319.1.
- H+ + NADPH + 4-methyl-3-oxo-hexanoyl-ACP <-> NADP + 4-methyl-3-hydroxy-hexanoyl-ACP in the cytosol. 4-methyl-3-oxo-hexanoyl-ACP:NADP+ oxidoreductase (EC 1.1.1.100), encoded by NP_415611.1.
- H+ + NADPH + 6-methyl-3-oxo-octanoyl-ACP <-> NADP + 6-methyl-3-hydroxy-octanoyl-ACP in the cytosol. 6-methyl-3-oxo-octanoyl-ACP:NADP+ oxidoreductase (EC 1.1.1.100), encoded by NP_415611.1.
- H+ + NADPH + 8-methyl-3-oxo-decanoyl-ACP <-> NADP + 8-methyl-3-hydroxy-decanoyl-ACP in the cytosol. 8-methyl-3-oxo-decanoyl-ACP:NADP+ oxidoreductase (EC 1.1.1.100), encoded by NP_415611.1.
- H+ + NADPH + 10-methyl-3-oxo-dodecanoyl-ACP <-> NADP + 10-methyl-3-hydroxy-dodecanoyl-ACP in the cytosol. 10-methyl-3-oxo-dodecanoyl-ACP:NADP+ oxidoreductase (EC 1.1.1.100), encoded by NP_415611.1.
- H+ + NADPH + 12-methyl-3-oxo-tetra-decanoyl-ACP <-> NADP + 12-methyl-3-hydroxy-tetra-decanoyl-ACP in the cytosol. 12-methyl-3-oxo-tetra-decanoyl-ACP:NADP+ oxidoreductase (EC 1.1.1.100), encoded by NP_415611.1.
- H+ + NADPH + 14-methyl-3-oxo-hexa-decanoyl-ACP <-> NADP + 14-methyl-3-hydroxy-hexa-decanoyl-ACP in the cytosol. 14-methyl-3-oxo-hexa-decanoyl-ACP:NADP+ oxidoreductase (EC 1.1.1.100), encoded by NP_415611.1.
- H+ + NADPH + 5-methyl-3-oxo-hexanoyl-ACP <-> NADP + 5-methyl-3-hydroxy-hexanoyl-ACP in the cytosol. 5-methyl-3-oxo-hexanoyl-ACP:NADP+ oxidoreductase (EC 1.1.1.100), encoded by NP_415611.1.
- H+ + NADPH + 7-methyl-3-oxo-octanoyl-ACP <-> NADP + 7-methyl-3-hydroxy-octanoyl-ACP in the cytosol. 7-methyl-3-oxo-octanoyl-ACP:NADP+ oxidoreductase (EC 1.1.1.100), encoded by NP_415611.1.
- H+ + NADPH + 9-methyl-3-oxo-decanoyl-ACP <-> NADP + 9-methyl-3-hydroxy-decanoyl-ACP in the cytosol. 9-methyl-3-oxo-decanoyl-ACP:NADP+ oxidoreductase (EC 1.1.1.100), encoded by NP_415611.1.
- H+ + NADPH + 11-methyl-3-oxo-dodecanoyl-ACP <-> NADP + 11-methyl-3-hydroxy-dodecanoyl-ACP in the cytosol. 11-methyl-3-oxo-dodecanoyl-ACP:NADP+ oxidoreductase (EC 1.1.1.100), encoded by NP_415611.1.
- H+ + NADPH + 13-methyl-3-oxo-tetra-decanoyl-ACP <-> NADP + 13-methyl-3-hydroxy-tetra-decanoyl-ACP in the cytosol. 13-methyl-3-oxo-tetra-decanoyl-ACP:NADP+ oxidoreductase (EC 1.1.1.100), encoded by NP_415611.1.
- H+ + NADPH + 15-methyl-3-oxo-hexa-decanoyl-ACP <-> NADP + 15-methyl-3-hydroxy-hexa-decanoyl-ACP in the cytosol. 15-methyl-3-oxo-hexa-decanoyl-ACP:NADP+ oxidoreductase (EC 1.1.1.100), encoded by NP_415611.1.
- H+ + NADPH + 4-methyl-3-oxo-pentanoyl-ACP <-> NADP + 4-methyl-3-hydroxy-pentanoyl-ACP in the cytosol. 4-methyl-3-oxo-pentanoyl-ACP:NADP+ oxidoreductase (EC 1.1.1.100), encoded by NP_415611.1.
- H+ + NADPH + 6-methyl-3-oxo-heptanoyl-ACP <-> NADP + 6-methyl-3-hydroxy-heptanoyl-ACP in the cytosol. 6-methyl-3-oxo-heptanoyl-ACP:NADP+ oxidoreductase (EC 1.1.1.100), encoded by NP_415611.1.
- H+ + NADPH + 8-methyl-3-oxo-nonanoyl-ACP <-> NADP + 8-methyl-3-hydroxy-nonanoyl-ACP in the cytosol. 8-methyl-3-oxo-nonanoyl-ACP:NADP+ oxidoreductase (EC 1.1.1.100), encoded by NP_415611.1.
- H+ + NADPH + 10-methyl-3-oxo-undecanoyl-ACP <-> NADP + 10-methyl-3-hydroxy-undecanoyl-ACP in the cytosol. 10-methyl-3-oxo-undecanoyl-ACP:NADP+ oxidoreductase (EC 1.1.1.100), encoded by NP_415611.1.
- H+ + NADPH + 12-methyl-3-oxo-tridecanoyl-ACP <-> NADP + 12-methyl-3-hydroxy-tridecanoyl-ACP in the cytosol. 12-methyl-3-oxo-tridecanoyl-ACP:NADP+ oxidoreductase (EC 1.1.1.100), encoded by NP_415611.1.
- H+ + NADPH + 14-methyl-3-oxo-pentadecanoyl-ACP <-> NADP + 14-methyl-3-hydroxy-pentadecanoyl-ACP in the cytosol. 14-methyl-3-oxo-pentadecanoyl-ACP:NADP+ oxidoreductase (EC 1.1.1.100), encoded by NP_415611.1.
- H+ + NADPH + 3-Oxooctodecanoyl-ACP <-> NADP + 3-Hydroxyoctodecanoyl-ACP in the cytosol. 3-Hydroxyoctodecanoyl-ACP:NADP+ oxidoreductase (EC 1.1.1.100), encoded by NP_415611.1.
- H+ + NADH + trans-2,3-Dehydroacyl-[acyl-carrier protein] -> NAD + Acyl-[acyl-carrier protein] in the cytosol. acyl-[acyl-carrier-protein]:NAD+ oxidoreductase (EC 1.3.1.9), encoded by NP_415804.1.
- H+ + NADPH + trans-2,3-Dehydroacyl-[acyl-carrier protein] -> NADP + Acyl-[acyl-carrier protein] in the cytosol. Acyl-[acyl-carrier protein]:NADP+ oxidoreductase (A-specific) (EC 1.3.1.10, 1.3.1.104, 1.3.1.39), encoded by NP_415804.1.
- R-3-hydroxypalmitoyl-acyl-carrierprotein- <-> H2O + 2-Hexadecenoyl-[acyl-carrier protein] in the cytosol. (3R)-3-Hydroxypalmitoyl-[acyl-carrier protein] hydro-lyase (EC 4.2.1.59), encoded by NP_414722.1 or NP_415474.1.
- H+ + NADH + (2E)-Octadecenoyl-[acp] -> NAD + Stearoyl-[acyl-carrier protein] in the cytosol. rxn07579 (EC 1.3.1.9), encoded by NP_415804.1.
- H+ + NADPH + 3-oxo-cis-dodec-5-enoyl-[acyl-carrier protein] <-> NADP + (R)-3-hydroxy-cis-dodec-5-enoyl-[acyl-carrier protein] in the cytosol. 3-oxoacyl-[acyl-carrier-protein] reductase (n-C12:1) (EC 1.1.1.100), encoded by NP_415611.1.
- (R)-3-hydroxy-cis-dodec-5-enoyl-[acyl-carrier protein] -> H2O + trans-3-cis-5-dodecenoyl-[acyl-carrier protein] in the cytosol. 3-hydroxyacyl-[acyl-carrier-protein] dehydratase (n-C12:1) (EC 4.2.1.59), encoded by NP_414722.1 or NP_415474.1.
- H+ + NADH + trans-3-cis-5-dodecenoyl-[acyl-carrier protein] <-> NAD + cis-dodec-5-enoyl-[acyl-carrier protein] in the cytosol. enoyl-[acyl-carrier-protein] reductase (NADH) (n-C12:1) (EC 1.3.1.9), encoded by NP_415804.1.
- H+ + NADPH + trans-3-cis-5-dodecenoyl-[acyl-carrier protein] <-> NADP + cis-dodec-5-enoyl-[acyl-carrier protein] in the cytosol. enoyl-[acyl-carrier-protein] reductase (NADPH) (n-C12:1) (EC 1.3.1.10, 1.3.1.104, 1.3.1.39), encoded by NP_415804.1.
- H+ + NADPH + 3-oxo-cis-myristol-7-eoyl-[acyl-carrier protein] <-> NADP + (R)-3-hydroxy-cis-myristol-7-eoyl-[acyl-carrier protein] in the cytosol. 3-oxoacyl-[acyl-carrier-protein] reductase (n-C14:1) (EC 1.1.1.100), encoded by NP_415611.1.
- (R)-3-hydroxy-cis-myristol-7-eoyl-[acyl-carrier protein] -> H2O + trans-3-cis-7-myristoleoyl-[acyl-carrier protein] in the cytosol. 3-hydroxyacyl-[acyl-carrier-protein] dehydratase (n-C14:1) (EC 4.2.1.59), encoded by NP_414722.1 or NP_415474.1.
- H+ + NADH + trans-3-cis-7-myristoleoyl-[acyl-carrier protein] <-> NAD + Tetradecenoyl-ACP in the cytosol. enoyl-[acyl-carrier-protein] reductase (NADH) (n-C14:1) (EC 1.3.1.9), encoded by NP_415804.1.
- H+ + NADPH + trans-3-cis-7-myristoleoyl-[acyl-carrier protein] <-> NADP + Tetradecenoyl-ACP in the cytosol. enoyl-[acyl-carrier-protein] reductase (NADPH) (n-C14:1) (EC 1.3.1.10, 1.3.1.104, 1.3.1.39), encoded by NP_415804.1.
- H+ + NADPH + 3-oxo-cis-palm-9-eoyl-[acyl-carrier protein] <-> NADP + (R)-3-hydroxy-cis-palm-9-eoyl-[acyl-carrier protein] in the cytosol. 3-oxoacyl-[acyl-carrier-protein] reductase (n-C16:1) (EC 1.1.1.100), encoded by NP_415611.1.
- (R)-3-hydroxy-cis-palm-9-eoyl-[acyl-carrier protein] -> H2O + trans-3-cis-9-palmitoleoyl-[acyl-carrier protein] in the cytosol. 3-hydroxyacyl-[acyl-carrier-protein] dehydratase (n-C16:1) (EC 4.2.1.59), encoded by NP_414722.1 or NP_415474.1.
- H+ + NADH + trans-3-cis-9-palmitoleoyl-[acyl-carrier protein] <-> NAD + Hexadecenoyl-ACP in the cytosol. enoyl-[acyl-carrier-protein] reductase (NADH) (n-C16:1) (EC 1.3.1.9), encoded by NP_415804.1.
- H+ + NADPH + trans-3-cis-9-palmitoleoyl-[acyl-carrier protein] <-> NADP + Hexadecenoyl-ACP in the cytosol. enoyl-[acyl-carrier-protein] reductase (NADPH) (n-C16:1) (EC 1.3.1.10, 1.3.1.104, 1.3.1.39), encoded by NP_415804.1.
- H+ + NADPH + 3-Oxooctadecanoyl-[acyl-carrier protein] <-> NADP + R-3-Hydroxyoctadecanoyl-acyl-carrierprotein- in the cytosol. 3-oxoacyl-[acyl-carrier-protein] reductase (n-C18:0) (EC 1.1.1.100), encoded by NP_415611.1.
- R-3-Hydroxyoctadecanoyl-acyl-carrierprotein- -> H2O + trans-octadec-2-enoyl-[acyl-carrier protein] in the cytosol. 3-hydroxyacyl-[acyl-carrier-protein] dehydratase (n-C18:0) (EC 4.2.1.59), encoded by NP_414722.1 or NP_415474.1.
- H+ + NADPH + 3-oxo-cis-vacc-11-enoyl-[acyl-carrier protein] <-> NADP + (R)-3-hydroxy-cis-vacc-11-enoyl-[acyl-carrier protein] in the cytosol. 3-oxoacyl-[acyl-carrier-protein] reductase (n-C18:1) (EC 1.1.1.100), encoded by NP_415611.1.
- (R)-3-hydroxy-cis-vacc-11-enoyl-[acyl-carrier protein] -> H2O + trans-3-cis-11-vacceoyl-[acyl-carrier protein] in the cytosol. 3-hydroxyacyl-[acyl-carrier-protein] dehydratase (n-C18:1) (EC 4.2.1.59), encoded by NP_414722.1 or NP_415474.1.
- H+ + NADH + trans-3-cis-11-vacceoyl-[acyl-carrier protein] <-> NAD + Octadecenoyl-ACP in the cytosol. enoyl-[acyl-carrier-protein] reductase (NADH) (n-C18:1) (EC 1.3.1.9), encoded by NP_415804.1.
- H+ + NADPH + trans-3-cis-11-vacceoyl-[acyl-carrier protein] <-> NADP + Octadecenoyl-ACP in the cytosol. enoyl-[acyl-carrier-protein] reductase (NADPH) (n-C18:1) (EC 1.3.1.10, 1.3.1.104, 1.3.1.39), encoded by NP_415804.1.
- H2O + Octadecanoyl-ACP -> H+ + ACP + ocdca in the cytosol. fatty-acyl-ACP hydrolase (EC 3.1.2.14), encoded by NP_415027.1.